Peptide metabolism in Helicobacter pylori Hp P 2b
Subsystem of AGORA2 Helicobacter pylori Hp P 2b, a genome-scale metabolic model of Helicobacter pylori Hp P 2b, version 2.01. It holds 18 reactions and 2 genes.
Reactions are grouped by the subsystem they have in other AGORA2 strains.

1. Hydrolysis of L-alanyl-L-aspartate (ALAASP1c), EC 3.4.11.23
   L-alanyl-L-aspartate + H2O <-> L-alanine + L-aspartate  (cytoplasm)
   Genes: AYS08_RS07015 or AYS08_RS03100

2. Hydrolysis of L-alanyl-L-glutamine (ALAGLN1c), EC 3.4.11.23
   L-alanyl-L-glutamine + H2O <-> L-alanine + L-glutamine  (cytoplasm)
   Genes: AYS08_RS07015 or AYS08_RS03100

3. Hydrolysis of L-alanyl-L-glutamate (ALAGLU1c), EC 3.4.11.23
   L-alanyl-L-glutamate + H2O <-> L-alanine + L-glutamate  (cytoplasm)
   Genes: AYS08_RS07015 or AYS08_RS03100

4. Hydrolysis of L-alanylglycine (ALAGLY1c), EC 3.4.11.23
   L-alanylglycine + H2O <-> L-alanine + Glycine  (cytoplasm)
   Genes: AYS08_RS07015 or AYS08_RS03100

5. Hydrolysis of L-alanyl-L-histidine (ALAHIS1c), EC 3.4.11.23
   L-alanyl-L-histidine + H2O <-> L-alanine + L-histidine  (cytoplasm)
   Genes: AYS08_RS07015 or AYS08_RS03100

6. Hydrolysis of L-alanyl-L-leucine (ALALEU1c), EC 3.4.11.23
   L-alanyl-L-leucine + H2O <-> L-alanine + L-leucine  (cytoplasm)
   Genes: AYS08_RS07015 or AYS08_RS03100

7. Hydrolysis of L-alanyl-L-threonine (ALATHR1c), EC 3.4.11.23
   L-alanyl-L-threonine + H2O <-> L-alanine + L-threonine  (cytoplasm)
   Genes: AYS08_RS07015 or AYS08_RS03100

8. Hydrolysis of L-methionyl-L-alanine (METALA1c), EC 3.4.11.23
   H2O + L-methionyl-L-alanine <-> L-alanine + L-methionine  (cytoplasm)
   Genes: AYS08_RS07015 or AYS08_RS03100

9. Hydrolysis of Glycyl-L-methionine (GLYMET1c), EC 3.4.11.23
   Glycyl-L-methionine + H2O <-> Glycine + L-methionine  (cytoplasm)
   Genes: AYS08_RS07015 or AYS08_RS03100

10. Hydrolysis of Glycyl-L-asparagine (GLYASN1c), EC 3.4.11.23
   Glycyl-L-asparagine + H2O <-> L-asparagine + Glycine  (cytoplasm)
   Genes: AYS08_RS07015 or AYS08_RS03100

11. Hydrolysis of Glycyl-L-aspartate (GLYASP1c), EC 3.4.11.23
   Glycyl-L-aspartate + H2O <-> L-aspartate + Glycine  (cytoplasm)
   Genes: AYS08_RS07015 or AYS08_RS03100

12. Hydrolysis of Glycyl-L-glutamine (GLYGLN1c), EC 3.4.11.23
   Glycyl-L-glutamine + H2O <-> L-glutamine + Glycine  (cytoplasm)
   Genes: AYS08_RS07015 or AYS08_RS03100

13. Hydrolysis of Glycyl-L-glutamate (GLYGLU1c), EC 3.4.11.23
   Glycyl-L-glutamate + H2O <-> L-glutamate + Glycine  (cytoplasm)
   Genes: AYS08_RS07015 or AYS08_RS03100

14. Hydrolysis of Glycylleucine (GLYLEUHYDROc), EC 3.4.11.2
   Glycylleucine + H2O <-> Glycine + L-leucine  (cytoplasm)
   Genes: AYS08_RS07015 or AYS08_RS03100

15. Hydrolysis of Glycylphenylalanine (GLYPHEHYc), EC 3.4.11.2
   Glycylphenylalanine + H2O <-> Glycine + L-phenylalanine  (cytoplasm)
   Genes: AYS08_RS07015 or AYS08_RS03100

16. Hydrolysis of Prolylglycine (GLYPROPRO1c), EC 3.4.13.18
   Glycylproline + H2O <-> Glycine + L-proline  (cytoplasm)
   Genes: AYS08_RS07015 or AYS08_RS03100

17. Hydrolysis of Glycyl-L-tyrosine (GLYTYR1c), EC 3.4.11.23
   Glycyl-L-tyrosine + H2O <-> Glycine + L-tyrosine  (cytoplasm)
   Genes: AYS08_RS07015 or AYS08_RS03100

18. Gly-Cys aminopeptidase (AMPTASEGC)
   Gly-Cys + H2O -> L-cysteine + Glycine  (cytoplasm)
   Genes: AYS08_RS07015 or AYS08_RS03100

Genes: AYS08_RS07015, AYS08_RS03100